Mycoplasma_L_sp__MAG_01__testmultiplegenomes_RAST_fbamodel_SEED_model (TheMEMOLab/SalmonMicrobialGenomeAtlas_SMGA): Reactions with no subsystem
Organism: an organism or community that the file does not name
97 reactions and 145 genes.

reaction | equation | compartment | EC | gene rule | PMID
rxn00558_c0: D glucose 6 phosphate aldose ketose isomerase | D-glucose-6-phosphate <=> D-fructose-6-phosphate | cytosol_0 | 5.3.1.9 | Mycoplasma_L_sp._MAG_01__testmultiplegenomes.RAST.CDS.171 | -
rxn00973_c0: citrate hydroxymutase | Citrate => Isocitrate | cytosol_0 | 4.2.1.3 | unknown gene | -
rxn08527_c0: fumarate reductase | Menaquinone 8 + Succinate => Menaquinol 8 + Fumarate | cytosol_0 | 1.3.99.1 | unknown gene | -
rxn13783_c0: DNA replication | => DNA replication | cytosol_0 | - | (Mycoplasma_L_sp._MAG_01__testmultiplegenomes.RAST.CDS.200 or Mycoplasma_L_sp._MAG_01__testmultiplegenomes.RAST.CDS.197 or Mycoplasma_L_sp._MAG_01__testmultiplegenomes.RAST.CDS.199 or Mycoplasma_L_sp._MAG_01__testmultiplegenomes.RAST.CDS.201) or ((Mycoplasma_L_sp._MAG_01__testmultiplegenomes.RAST.CDS.548 or Mycoplasma_L_sp._MAG_01__testmultiplegenomes.RAST.CDS.553) and Mycoplasma_L_sp._MAG_01__testmultiplegenomes.RAST.CDS.134 and Mycoplasma_L_sp._MAG_01__testmultiplegenomes.RAST.CDS.87 and (Mycoplasma_L_sp._MAG_01__testmultiplegenomes.RAST.CDS.71 or Mycoplasma_L_sp._MAG_01__testmultiplegenomes.RAST.CDS.946 or Mycoplasma_L_sp._MAG_01__testmultiplegenomes.RAST.CDS.70 or Mycoplasma_L_sp._MAG_01__testmultiplegenomes.RAST.CDS.74 or Mycoplasma_L_sp._MAG_01__testmultiplegenomes.RAST.CDS.73 or Mycoplasma_L_sp._MAG_01__testmultiplegenomes.RAST.CDS.72) and (Mycoplasma_L_sp._MAG_01__testmultiplegenomes.RAST.CDS.1181 or Mycoplasma_L_sp._MAG_01__testmultiplegenomes.RAST.CDS.1182 or Mycoplasma_L_sp._MAG_01__testmultiplegenomes.RAST.CDS.1183) and (Mycoplasma_L_sp._MAG_01__testmultiplegenomes.RAST.CDS.543 or Mycoplasma_L_sp._MAG_01__testmultiplegenomes.RAST.CDS.544) and Mycoplasma_L_sp._MAG_01__testmultiplegenomes.RAST.CDS.69 and (Mycoplasma_L_sp._MAG_01__testmultiplegenomes.RAST.CDS.31 or Mycoplasma_L_sp._MAG_01__testmultiplegenomes.RAST.CDS.32 or Mycoplasma_L_sp._MAG_01__testmultiplegenomes.RAST.CDS.196) and Mycoplasma_L_sp._MAG_01__testmultiplegenomes.RAST.CDS.1199) or Mycoplasma_L_sp._MAG_01__testmultiplegenomes.RAST.CDS.1203 | -
bio1: GramNegativeBiomass auto biomass | 35.5403 H2O + Protein biosynthesis + 0.00280616 ACP + 0.00759586 dCTP + 0.00280616 Ubiquinone-8 + 0.00280616 Tetrahydrofolate + 0.285438 L-Lysine + 0.00280616 Mg + 0.00280616 Sulfate + 0.00280616 Calomide + 0.00759586 dGTP + 0.00280616 Putrescine + 0.0244542 TTP + 0.50987 Glycine + 0.00280616 Riboflavin + 0.00280616 NAD + 0.120677 L-Tyrosine + DNA replication + 0.219088 L-Glutamate + 0.00280616 Fe2+ + 0.00280616 Siroheme + 0.241799 L-Isoleucine + 0.375389 L-Leucine + 0.00280616 FAD + 0.00280616 GSH + 0.00280616 Cu2+ + 0.00280616 BIOT + RNA transcription + 0.00280616 5-Methyltetrahydrofolate + 0.00280616 Co2+ + 0.427934 L-Alanine + 0.00280616 10-Formyltetrahydrofolate + 0.0311453 Phosphatidylglycerol dioctadecanoyl + 0.00280616 UDP-N-acetylglucosamine + 0.135407 GTP + 0.00280616 FMN + 0.184355 L-Proline + 0.352233 L-Valine + 0.00280616 Ca2+ + 0.179456 L-Serine + 0.00280616 CoA + 0.0250106 core oligosaccharide lipid A + 0.0472019 L-Tryptophan + 0.00280616 TPP + 0.154519 L-Phenylalanine + 0.00280616 NADP + 0.00280616 Menaquinone 8 + 0.00280616 fe3 + 0.0311453 Stearoylcardiolipin (B. subtilis) + 0.219088 L-Glutamine + 0.127801 L-Methionine + 0.0792636 L-Histidine + 0.00280616 Zn2+ + 0.00280616 2-Demethylmenaquinone 8 + 40.1102 ATP + 0.0250106 Peptidoglycan polymer (n subunits) + 0.200831 L-Asparagine + 0.00280616 Mn2+ + 0.246697 L-Arginine + 0.211073 L-Threonine + 0.0841036 CTP + 0.0311453 phosphatidylethanolamine dioctadecanoyl + 0.00280616 Pyridoxal phosphate + 0.00280616 Cl- + 0.0908319 UTP + 0.0244542 dATP + 0.200831 L-Aspartate + 0.0761465 L-Cysteine + 0.00280616 Spermidine + 0.00280616 Heme + 0.0250106 Bactoprenyl diphosphate + 0.00280616 S-Adenosyl-L-methionine + 0.00280616 K+ => Biomass + 40 ADP + 39.9972 Phosphate + 0.0250106 Peptidoglycan polymer (n-1 subunits) + 0.00280616 apo-ACP + 0.484618 PPi + 0.00280616 Cobinamide + 40 H+ + 0.00280616 Dimethylbenzimidazole | cytosol_0 | - | - | -
rxn10199_c0: Peptidoglycan subunit synthesis | Peptidoglycan polymer (n-1 subunits) + Undecaprenyl-diphospho-N-acetylmuramoyl--N-acetylglucosamine-L-ala-D-glu-meso-2-6-diaminopimeloyl-D-ala-D-ala => Bactoprenyl diphosphate + Peptidoglycan polymer (n subunits) | cytosol_0 | - | unknown gene | -
rxn12637_c0: aminopeptidase | H2O + gly-asp-L <=> Glycine + L-Aspartate | cytosol_0 | 3.4.13.18 | Mycoplasma_L_sp._MAG_01__testmultiplegenomes.RAST.CDS.758 or Mycoplasma_L_sp._MAG_01__testmultiplegenomes.RAST.CDS.896 or (Mycoplasma_L_sp._MAG_01__testmultiplegenomes.RAST.CDS.1169 or Mycoplasma_L_sp._MAG_01__testmultiplegenomes.RAST.CDS.1168 or Mycoplasma_L_sp._MAG_01__testmultiplegenomes.RAST.CDS.1170) | -
rxn12846_c0: Gly-Phe aminopeptidase | H2O + Gly-Phe <=> Glycine + L-Phenylalanine | cytosol_0 | 3.4.11.2 | Mycoplasma_L_sp._MAG_01__testmultiplegenomes.RAST.CDS.758 or Mycoplasma_L_sp._MAG_01__testmultiplegenomes.RAST.CDS.896 or (Mycoplasma_L_sp._MAG_01__testmultiplegenomes.RAST.CDS.1170 or Mycoplasma_L_sp._MAG_01__testmultiplegenomes.RAST.CDS.1169 or Mycoplasma_L_sp._MAG_01__testmultiplegenomes.RAST.CDS.1168) | -
rxn12641_c0: aminopeptidase | H2O + L-alanylglycine <=> Glycine + L-Alanine | cytosol_0 | 3.4.13.18 | Mycoplasma_L_sp._MAG_01__testmultiplegenomes.RAST.CDS.758 or Mycoplasma_L_sp._MAG_01__testmultiplegenomes.RAST.CDS.896 or (Mycoplasma_L_sp._MAG_01__testmultiplegenomes.RAST.CDS.1169 or Mycoplasma_L_sp._MAG_01__testmultiplegenomes.RAST.CDS.1168 or Mycoplasma_L_sp._MAG_01__testmultiplegenomes.RAST.CDS.1170) | -
rxn12847_c0: Gly-Try aminopeptidase | H2O + Gly-Tyr <=> Glycine + L-Tyrosine | cytosol_0 | 3.4.11.2 | Mycoplasma_L_sp._MAG_01__testmultiplegenomes.RAST.CDS.758 or Mycoplasma_L_sp._MAG_01__testmultiplegenomes.RAST.CDS.896 or (Mycoplasma_L_sp._MAG_01__testmultiplegenomes.RAST.CDS.1170 or Mycoplasma_L_sp._MAG_01__testmultiplegenomes.RAST.CDS.1169 or Mycoplasma_L_sp._MAG_01__testmultiplegenomes.RAST.CDS.1168) | -
rxn12646_c0: aminopeptidase | H2O + Gly-Gln <=> Glycine + L-Glutamine | cytosol_0 | 3.4.13.18 | Mycoplasma_L_sp._MAG_01__testmultiplegenomes.RAST.CDS.758 or Mycoplasma_L_sp._MAG_01__testmultiplegenomes.RAST.CDS.896 or (Mycoplasma_L_sp._MAG_01__testmultiplegenomes.RAST.CDS.1169 or Mycoplasma_L_sp._MAG_01__testmultiplegenomes.RAST.CDS.1168 or Mycoplasma_L_sp._MAG_01__testmultiplegenomes.RAST.CDS.1170) | -
rxn12844_c0: Gly-Cys aminopeptidase | H2O + Gly-Cys <=> Glycine + L-Cysteine | cytosol_0 | 3.4.11.2 | Mycoplasma_L_sp._MAG_01__testmultiplegenomes.RAST.CDS.758 or Mycoplasma_L_sp._MAG_01__testmultiplegenomes.RAST.CDS.896 or (Mycoplasma_L_sp._MAG_01__testmultiplegenomes.RAST.CDS.1170 or Mycoplasma_L_sp._MAG_01__testmultiplegenomes.RAST.CDS.1169 or Mycoplasma_L_sp._MAG_01__testmultiplegenomes.RAST.CDS.1168) | -
rxn12634_c0: methionyl aminopeptidase | H2O + gly-glu-L <=> L-Glutamate + Glycine | cytosol_0 | - | Mycoplasma_L_sp._MAG_01__testmultiplegenomes.RAST.CDS.758 or Mycoplasma_L_sp._MAG_01__testmultiplegenomes.RAST.CDS.896 or (Mycoplasma_L_sp._MAG_01__testmultiplegenomes.RAST.CDS.1170 or Mycoplasma_L_sp._MAG_01__testmultiplegenomes.RAST.CDS.1169 or Mycoplasma_L_sp._MAG_01__testmultiplegenomes.RAST.CDS.1168) | -
rxn12640_c0: methionyl aminopeptidase | H2O + ala-L-glu-L <=> L-Glutamate + L-Alanine | cytosol_0 | - | Mycoplasma_L_sp._MAG_01__testmultiplegenomes.RAST.CDS.758 or Mycoplasma_L_sp._MAG_01__testmultiplegenomes.RAST.CDS.896 or (Mycoplasma_L_sp._MAG_01__testmultiplegenomes.RAST.CDS.1168 or Mycoplasma_L_sp._MAG_01__testmultiplegenomes.RAST.CDS.1169 or Mycoplasma_L_sp._MAG_01__testmultiplegenomes.RAST.CDS.1170) | -
rxn12644_c0: methionyl aminopeptidase | H2O + ala-L-Thr-L <=> L-Alanine + L-Threonine | cytosol_0 | - | Mycoplasma_L_sp._MAG_01__testmultiplegenomes.RAST.CDS.758 or Mycoplasma_L_sp._MAG_01__testmultiplegenomes.RAST.CDS.896 or (Mycoplasma_L_sp._MAG_01__testmultiplegenomes.RAST.CDS.1169 or Mycoplasma_L_sp._MAG_01__testmultiplegenomes.RAST.CDS.1168 or Mycoplasma_L_sp._MAG_01__testmultiplegenomes.RAST.CDS.1170) | -
rxn12639_c0: aminopeptidase | H2O + Ala-Gln <=> L-Alanine + L-Glutamine | cytosol_0 | 3.4.13.18 | Mycoplasma_L_sp._MAG_01__testmultiplegenomes.RAST.CDS.758 or Mycoplasma_L_sp._MAG_01__testmultiplegenomes.RAST.CDS.896 or (Mycoplasma_L_sp._MAG_01__testmultiplegenomes.RAST.CDS.1170 or Mycoplasma_L_sp._MAG_01__testmultiplegenomes.RAST.CDS.1169 or Mycoplasma_L_sp._MAG_01__testmultiplegenomes.RAST.CDS.1168) | -
rxn12633_c0: aminopeptidase | H2O + ala-L-asp-L <=> L-Alanine + L-Aspartate | cytosol_0 | 3.4.13.18 | Mycoplasma_L_sp._MAG_01__testmultiplegenomes.RAST.CDS.758 or Mycoplasma_L_sp._MAG_01__testmultiplegenomes.RAST.CDS.896 or (Mycoplasma_L_sp._MAG_01__testmultiplegenomes.RAST.CDS.1170 or Mycoplasma_L_sp._MAG_01__testmultiplegenomes.RAST.CDS.1169 or Mycoplasma_L_sp._MAG_01__testmultiplegenomes.RAST.CDS.1168) | -
rxn12642_c0: aminopeptidase | H2O + Ala-His <=> L-Alanine + L-Histidine | cytosol_0 | 3.4.13.18 | Mycoplasma_L_sp._MAG_01__testmultiplegenomes.RAST.CDS.758 or Mycoplasma_L_sp._MAG_01__testmultiplegenomes.RAST.CDS.896 or (Mycoplasma_L_sp._MAG_01__testmultiplegenomes.RAST.CDS.1169 or Mycoplasma_L_sp._MAG_01__testmultiplegenomes.RAST.CDS.1168 or Mycoplasma_L_sp._MAG_01__testmultiplegenomes.RAST.CDS.1170) | -
rxn12636_c0: methionyl aminopeptidase | H2O + H+ + met-L-ala-L <=> L-Alanine + L-Methionine | cytosol_0 | - | Mycoplasma_L_sp._MAG_01__testmultiplegenomes.RAST.CDS.758 or Mycoplasma_L_sp._MAG_01__testmultiplegenomes.RAST.CDS.896 or (Mycoplasma_L_sp._MAG_01__testmultiplegenomes.RAST.CDS.1170 or Mycoplasma_L_sp._MAG_01__testmultiplegenomes.RAST.CDS.1169 or Mycoplasma_L_sp._MAG_01__testmultiplegenomes.RAST.CDS.1168) | -
rxn12635_c0: aminopeptidase | H2O + Gly-Met <=> Glycine + L-Methionine | cytosol_0 | 3.4.13.18 | Mycoplasma_L_sp._MAG_01__testmultiplegenomes.RAST.CDS.758 or Mycoplasma_L_sp._MAG_01__testmultiplegenomes.RAST.CDS.896 or (Mycoplasma_L_sp._MAG_01__testmultiplegenomes.RAST.CDS.1169 or Mycoplasma_L_sp._MAG_01__testmultiplegenomes.RAST.CDS.1168 or Mycoplasma_L_sp._MAG_01__testmultiplegenomes.RAST.CDS.1170) | -
rxn12845_c0: Gly-Leu aminopeptidase | H2O + Gly-Leu <=> Glycine + L-Leucine | cytosol_0 | 3.4.11.2 | Mycoplasma_L_sp._MAG_01__testmultiplegenomes.RAST.CDS.758 or Mycoplasma_L_sp._MAG_01__testmultiplegenomes.RAST.CDS.896 or (Mycoplasma_L_sp._MAG_01__testmultiplegenomes.RAST.CDS.1168 or Mycoplasma_L_sp._MAG_01__testmultiplegenomes.RAST.CDS.1169 or Mycoplasma_L_sp._MAG_01__testmultiplegenomes.RAST.CDS.1170) | -
rxn12645_c0: methionyl aminopeptidase | H2O + gly-asn-L <=> Glycine + L-Asparagine | cytosol_0 | - | Mycoplasma_L_sp._MAG_01__testmultiplegenomes.RAST.CDS.758 or Mycoplasma_L_sp._MAG_01__testmultiplegenomes.RAST.CDS.896 or (Mycoplasma_L_sp._MAG_01__testmultiplegenomes.RAST.CDS.1168 or Mycoplasma_L_sp._MAG_01__testmultiplegenomes.RAST.CDS.1169 or Mycoplasma_L_sp._MAG_01__testmultiplegenomes.RAST.CDS.1170) | -
rxn08296_c0: diacylglycerol kinase (n-C14:1) | ATP + 1,2-Diacyl-sn-glycerol ditetradec-7-enoyl => ADP + 1,2-ditetradec-7-enoyl-sn-glycerol 3-phosphate | cytosol_0 | 2.7.1.107 | Mycoplasma_L_sp._MAG_01__testmultiplegenomes.RAST.CDS.1174 | -
rxn08308_c0: CDP-diacylglycerol synthetase (n-C14:1) | CTP + 1,2-ditetradec-7-enoyl-sn-glycerol 3-phosphate => PPi + H+ + CDP-1,2-ditetradec-7-enoylglycerol | cytosol_0 | 2.7.7.41 | Mycoplasma_L_sp._MAG_01__testmultiplegenomes.RAST.CDS.192 | -
rxn09110_c0: Phosphatidylglycerol synthase (n-C14:1) | Glycerol-3-phosphate + CDP-1,2-ditetradec-7-enoylglycerol <=> CMP + Phosphatidylglycerophosphate ditetradec-7-enoyl | cytosol_0 | 2.7.8.5 | Mycoplasma_L_sp._MAG_01__testmultiplegenomes.RAST.CDS.830 | -
rxn10254_c0: anteisoheptadecanoyl-Diacylglycerol kinase | ATP + 1,2-Dianteisoheptadecanoyl-sn-glycerol <=> ADP + 1,2-dianteisoheptadecanoyl-sn-glycerol 3-phosphate | cytosol_0 | 2.7.1.107 | Mycoplasma_L_sp._MAG_01__testmultiplegenomes.RAST.CDS.1174 | -
rxn10221_c0: anteisoheptadecanoyl-phosphatidate cytidylyltransferase | CTP + 1,2-dianteisoheptadecanoyl-sn-glycerol 3-phosphate => PPi + H+ + CDP-1,2-dianteisoheptadecanoylglycerol | cytosol_0 | 2.7.7.41 | Mycoplasma_L_sp._MAG_01__testmultiplegenomes.RAST.CDS.192 | -
rxn10260_c0: anteisoheptadecanoyl-CDPdiacylglycerol:sn-glycerol-3-phosphate 3-phosphatidyltransferase | Glycerol-3-phosphate + CDP-1,2-dianteisoheptadecanoylglycerol <=> CMP + Dianteisoheptadecanoylphosphatidylglycerophosphate | cytosol_0 | 2.7.8.5 | Mycoplasma_L_sp._MAG_01__testmultiplegenomes.RAST.CDS.830 | -
rxn03264_c0: ATP L selenomethione S adenosyltransferase | H2O + ATP + Selenomethionine => Phosphate + PPi + H+ + Se-Adenosylselenomethionine | cytosol_0 | 2.5.1.6 | Mycoplasma_L_sp._MAG_01__testmultiplegenomes.RAST.CDS.92 or Mycoplasma_L_sp._MAG_01__testmultiplegenomes.RAST.CDS.94 or Mycoplasma_L_sp._MAG_01__testmultiplegenomes.RAST.CDS.93 | -
rxn12638_c0: methionyl aminopeptidase | H2O + gly-pro-L => Glycine + L-Proline | cytosol_0 | - | Mycoplasma_L_sp._MAG_01__testmultiplegenomes.RAST.CDS.758 or Mycoplasma_L_sp._MAG_01__testmultiplegenomes.RAST.CDS.896 or (Mycoplasma_L_sp._MAG_01__testmultiplegenomes.RAST.CDS.1168 or Mycoplasma_L_sp._MAG_01__testmultiplegenomes.RAST.CDS.1169 or Mycoplasma_L_sp._MAG_01__testmultiplegenomes.RAST.CDS.1170) | -
rxn10256_c0: isopentadecanoyl-Diacylglycerol kinase | ATP + 1,2-Diisopentadecanoyl-sn-glycerol <=> ADP + 1,2-diisopentadecanoyl-sn-glycerol 3-phosphate | cytosol_0 | 2.7.1.107 | Mycoplasma_L_sp._MAG_01__testmultiplegenomes.RAST.CDS.1174 | -
rxn10223_c0: isopentadecanoyl-phosphatidate cytidylyltransferase | CTP + 1,2-diisopentadecanoyl-sn-glycerol 3-phosphate => PPi + H+ + CDP-1,2-diisopentadecanoylglycerol | cytosol_0 | 2.7.7.41 | Mycoplasma_L_sp._MAG_01__testmultiplegenomes.RAST.CDS.192 | -
rxn10262_c0: isopentadecanoyl-CDPdiacylglycerol:sn-glycerol-3-phosphate 3-phosphatidyltransferase | Glycerol-3-phosphate + CDP-1,2-diisopentadecanoylglycerol <=> CMP + Diisopentadecanoylphosphatidylglycerophosphate | cytosol_0 | 2.7.8.5 | Mycoplasma_L_sp._MAG_01__testmultiplegenomes.RAST.CDS.830 | -
rxn08300_c0: diacylglycerol kinase (n-C18:1) | ATP + 1,2-Diacyl-sn-glycerol dioctadec-11-enoyl <=> ADP + 1,2-dioctadec-11-enoyl-sn-glycerol 3-phosphate | cytosol_0 | 2.7.1.107 | Mycoplasma_L_sp._MAG_01__testmultiplegenomes.RAST.CDS.1174 | -
rxn08312_c0: CDP-diacylglycerol synthetase (n-C18:1) | CTP + 1,2-dioctadec-11-enoyl-sn-glycerol 3-phosphate => PPi + H+ + CDP-1,2-dioctadec-11-enoylglycerol | cytosol_0 | 2.7.7.41 | Mycoplasma_L_sp._MAG_01__testmultiplegenomes.RAST.CDS.192 | -
rxn09114_c0: Phosphatidylglycerol synthase (n-C18:1) | Glycerol-3-phosphate + CDP-1,2-dioctadec-11-enoylglycerol <=> CMP + Phosphatidylglycerophosphate dioctadec-11-enoyl | cytosol_0 | 2.7.8.5 | Mycoplasma_L_sp._MAG_01__testmultiplegenomes.RAST.CDS.830 | -
rxn08297_c0: diacylglycerol kinase (n-C16:0) | ATP + 1,2-Diacyl-sn-glycerol dihexadecanoyl => ADP + 1,2-dihexadecanoyl-sn-glycerol 3-phosphate | cytosol_0 | 2.7.1.107 | Mycoplasma_L_sp._MAG_01__testmultiplegenomes.RAST.CDS.1174 | -
rxn08309_c0: CDP-diacylglycerol synthetase (n-C16:0) | CTP + 1,2-dihexadecanoyl-sn-glycerol 3-phosphate => PPi + H+ + CDP-1,2-dihexadecanoylglycerol | cytosol_0 | 2.7.7.41 | Mycoplasma_L_sp._MAG_01__testmultiplegenomes.RAST.CDS.192 | -
rxn09111_c0: Phosphatidylglycerol synthase (n-C16:0) | Glycerol-3-phosphate + CDP-1,2-dihexadecanoylglycerol <=> CMP + Phosphatidylglycerophosphate dihexadecanoyl | cytosol_0 | 2.7.8.5 | Mycoplasma_L_sp._MAG_01__testmultiplegenomes.RAST.CDS.830 | -
rxn09562_c0: guanylate kinase (GMP:dATP) | H+ + dATP + GMP <=> GDP + dADP | cytosol_0 | - | Mycoplasma_L_sp._MAG_01__testmultiplegenomes.RAST.CDS.158 | -
rxn13784_c0: RNA transcription | => RNA transcription | cytosol_0 | - | (Mycoplasma_L_sp._MAG_01__testmultiplegenomes.RAST.CDS.1267 or Mycoplasma_L_sp._MAG_01__testmultiplegenomes.RAST.CDS.1270 or Mycoplasma_L_sp._MAG_01__testmultiplegenomes.RAST.CDS.1268 or Mycoplasma_L_sp._MAG_01__testmultiplegenomes.RAST.CDS.1261 or Mycoplasma_L_sp._MAG_01__testmultiplegenomes.RAST.CDS.1262 or Mycoplasma_L_sp._MAG_01__testmultiplegenomes.RAST.CDS.1265 or Mycoplasma_L_sp._MAG_01__testmultiplegenomes.RAST.CDS.1264 or Mycoplasma_L_sp._MAG_01__testmultiplegenomes.RAST.CDS.1263 or Mycoplasma_L_sp._MAG_01__testmultiplegenomes.RAST.CDS.1269) and (Mycoplasma_L_sp._MAG_01__testmultiplegenomes.RAST.CDS.1350 or Mycoplasma_L_sp._MAG_01__testmultiplegenomes.RAST.CDS.1349) and (Mycoplasma_L_sp._MAG_01__testmultiplegenomes.RAST.CDS.1267 or Mycoplasma_L_sp._MAG_01__testmultiplegenomes.RAST.CDS.1270 or Mycoplasma_L_sp._MAG_01__testmultiplegenomes.RAST.CDS.1268 or Mycoplasma_L_sp._MAG_01__testmultiplegenomes.RAST.CDS.1261 or Mycoplasma_L_sp._MAG_01__testmultiplegenomes.RAST.CDS.1262 or Mycoplasma_L_sp._MAG_01__testmultiplegenomes.RAST.CDS.1264 or Mycoplasma_L_sp._MAG_01__testmultiplegenomes.RAST.CDS.1263 or Mycoplasma_L_sp._MAG_01__testmultiplegenomes.RAST.CDS.1269 or Mycoplasma_L_sp._MAG_01__testmultiplegenomes.RAST.CDS.1265) and Mycoplasma_L_sp._MAG_01__testmultiplegenomes.RAST.CDS.339 and (Mycoplasma_L_sp._MAG_01__testmultiplegenomes.RAST.CDS.752 or Mycoplasma_L_sp._MAG_01__testmultiplegenomes.RAST.CDS.751) | -
rxn12643_c0: aminopeptidase | H2O + Ala-Leu => L-Alanine + L-Leucine | cytosol_0 | 3.4.13.18 | Mycoplasma_L_sp._MAG_01__testmultiplegenomes.RAST.CDS.758 or Mycoplasma_L_sp._MAG_01__testmultiplegenomes.RAST.CDS.896 or (Mycoplasma_L_sp._MAG_01__testmultiplegenomes.RAST.CDS.1170 or Mycoplasma_L_sp._MAG_01__testmultiplegenomes.RAST.CDS.1168 or Mycoplasma_L_sp._MAG_01__testmultiplegenomes.RAST.CDS.1169) | -
rxn13782_c0: Protein biosynthesis | => Protein biosynthesis | cytosol_0 | - | (Mycoplasma_L_sp._MAG_01__testmultiplegenomes.RAST.CDS.774 and Mycoplasma_L_sp._MAG_01__testmultiplegenomes.RAST.CDS.767 and Mycoplasma_L_sp._MAG_01__testmultiplegenomes.RAST.CDS.786 and Mycoplasma_L_sp._MAG_01__testmultiplegenomes.RAST.CDS.1395 and Mycoplasma_L_sp._MAG_01__testmultiplegenomes.RAST.CDS.768 and Mycoplasma_L_sp._MAG_01__testmultiplegenomes.RAST.CDS.1102 and Mycoplasma_L_sp._MAG_01__testmultiplegenomes.RAST.CDS.769 and Mycoplasma_L_sp._MAG_01__testmultiplegenomes.RAST.CDS.889 and (Mycoplasma_L_sp._MAG_01__testmultiplegenomes.RAST.CDS.1246 or Mycoplasma_L_sp._MAG_01__testmultiplegenomes.RAST.CDS.1250) and Mycoplasma_L_sp._MAG_01__testmultiplegenomes.RAST.CDS.416 and Mycoplasma_L_sp._MAG_01__testmultiplegenomes.RAST.CDS.775 and (Mycoplasma_L_sp._MAG_01__testmultiplegenomes.RAST.CDS.885 or Mycoplasma_L_sp._MAG_01__testmultiplegenomes.RAST.CDS.884) and Mycoplasma_L_sp._MAG_01__testmultiplegenomes.RAST.CDS.750 and Mycoplasma_L_sp._MAG_01__testmultiplegenomes.RAST.CDS.1396 and Mycoplasma_L_sp._MAG_01__testmultiplegenomes.RAST.CDS.763 and (Mycoplasma_L_sp._MAG_01__testmultiplegenomes.RAST.CDS.302 or Mycoplasma_L_sp._MAG_01__testmultiplegenomes.RAST.CDS.304) and Mycoplasma_L_sp._MAG_01__testmultiplegenomes.RAST.CDS.765 and Mycoplasma_L_sp._MAG_01__testmultiplegenomes.RAST.CDS.561 and (Mycoplasma_L_sp._MAG_01__testmultiplegenomes.RAST.CDS.826 or Mycoplasma_L_sp._MAG_01__testmultiplegenomes.RAST.CDS.828 or Mycoplasma_L_sp._MAG_01__testmultiplegenomes.RAST.CDS.829 or Mycoplasma_L_sp._MAG_01__testmultiplegenomes.RAST.CDS.827) and (Mycoplasma_L_sp._MAG_01__testmultiplegenomes.RAST.CDS.1228 or Mycoplasma_L_sp._MAG_01__testmultiplegenomes.RAST.CDS.1227) and Mycoplasma_L_sp._MAG_01__testmultiplegenomes.RAST.CDS.731 and Mycoplasma_L_sp._MAG_01__testmultiplegenomes.RAST.CDS.318 and (Mycoplasma_L_sp._MAG_01__testmultiplegenomes.RAST.CDS.780 or Mycoplasma_L_sp._MAG_01__testmultiplegenomes.RAST.CDS.779) and (Mycoplasma_L_sp._MAG_01__testmultiplegenomes.RAST.CDS.1213 or Mycoplasma_L_sp._MAG_01__testmultiplegenomes.RAST.CDS.1214) and Mycoplasma_L_sp._MAG_01__testmultiplegenomes.RAST.CDS.785 and Mycoplasma_L_sp._MAG_01__testmultiplegenomes.RAST.CDS.794 and Mycoplasma_L_sp._MAG_01__testmultiplegenomes.RAST.CDS.783 and Mycoplasma_L_sp._MAG_01__testmultiplegenomes.RAST.CDS.422 and Mycoplasma_L_sp._MAG_01__testmultiplegenomes.RAST.CDS.743 and Mycoplasma_L_sp._MAG_01__testmultiplegenomes.RAST.CDS.305 and Mycoplasma_L_sp._MAG_01__testmultiplegenomes.RAST.CDS.764 and (Mycoplasma_L_sp._MAG_01__testmultiplegenomes.RAST.CDS.686 or Mycoplasma_L_sp._MAG_01__testmultiplegenomes.RAST.CDS.1215) and Mycoplasma_L_sp._MAG_01__testmultiplegenomes.RAST.CDS.742 and Mycoplasma_L_sp._MAG_01__testmultiplegenomes.RAST.CDS.111 and (Mycoplasma_L_sp._MAG_01__testmultiplegenomes.RAST.CDS.118 or Mycoplasma_L_sp._MAG_01__testmultiplegenomes.RAST.CDS.120) and Mycoplasma_L_sp._MAG_01__testmultiplegenomes.RAST.CDS.756 and Mycoplasma_L_sp._MAG_01__testmultiplegenomes.RAST.CDS.711 and Mycoplasma_L_sp._MAG_01__testmultiplegenomes.RAST.CDS.300 and (Mycoplasma_L_sp._MAG_01__testmultiplegenomes.RAST.CDS.660 or Mycoplasma_L_sp._MAG_01__testmultiplegenomes.RAST.CDS.662) and (Mycoplasma_L_sp._MAG_01__testmultiplegenomes.RAST.CDS.709 or Mycoplasma_L_sp._MAG_01__testmultiplegenomes.RAST.CDS.710) and Mycoplasma_L_sp._MAG_01__testmultiplegenomes.RAST.CDS.498 and Mycoplasma_L_sp._MAG_01__testmultiplegenomes.RAST.CDS.465 and (Mycoplasma_L_sp._MAG_01__testmultiplegenomes.RAST.CDS.1439 or Mycoplasma_L_sp._MAG_01__testmultiplegenomes.RAST.CDS.1440 or Mycoplasma_L_sp._MAG_01__testmultiplegenomes.RAST.CDS.1438 or Mycoplasma_L_sp._MAG_01__testmultiplegenomes.RAST.CDS.1437) and (Mycoplasma_L_sp._MAG_01__testmultiplegenomes.RAST.CDS.776 or Mycoplasma_L_sp._MAG_01__testmultiplegenomes.RAST.CDS.777) and Mycoplasma_L_sp._MAG_01__testmultiplegenomes.RAST.CDS.441 and Mycoplasma_L_sp._MAG_01__testmultiplegenomes.RAST.CDS.770 and (Mycoplasma_L_sp._MAG_01__testmultiplegenomes.RAST.CDS.1464 or Mycoplasma_L_sp._MAG_01__testmultiplegenomes.RAST.CDS.1465 or Mycoplasma_L_sp._MAG_01__testmultiplegenomes.RAST.CDS.1467) and (Mycoplasma_L_sp._MAG_01__testmultiplegenomes.RAST.CDS.658 or Mycoplasma_L_sp._MAG_01__testmultiplegenomes.RAST.CDS.659) and (Mycoplasma_L_sp._MAG_01__testmultiplegenomes.RAST.CDS.484 or Mycoplasma_L_sp._MAG_01__testmultiplegenomes.RAST.CDS.483) and Mycoplasma_L_sp._MAG_01__testmultiplegenomes.RAST.CDS.772 and Mycoplasma_L_sp._MAG_01__testmultiplegenomes.RAST.CDS.570 and Mycoplasma_L_sp._MAG_01__testmultiplegenomes.RAST.CDS.755 and Mycoplasma_L_sp._MAG_01__testmultiplegenomes.RAST.CDS.771 and Mycoplasma_L_sp._MAG_01__testmultiplegenomes.RAST.CDS.413 and (Mycoplasma_L_sp._MAG_01__testmultiplegenomes.RAST.CDS.726 or Mycoplasma_L_sp._MAG_01__testmultiplegenomes.RAST.CDS.728) and Mycoplasma_L_sp._MAG_01__testmultiplegenomes.RAST.CDS.928 and (Mycoplasma_L_sp._MAG_01__testmultiplegenomes.RAST.CDS.754 or Mycoplasma_L_sp._MAG_01__testmultiplegenomes.RAST.CDS.753) and Mycoplasma_L_sp._MAG_01__testmultiplegenomes.RAST.CDS.766 and (Mycoplasma_L_sp._MAG_01__testmultiplegenomes.RAST.CDS.1374 or Mycoplasma_L_sp._MAG_01__testmultiplegenomes.RAST.CDS.1373) and (Mycoplasma_L_sp._MAG_01__testmultiplegenomes.RAST.CDS.104 or Mycoplasma_L_sp._MAG_01__testmultiplegenomes.RAST.CDS.103) and (Mycoplasma_L_sp._MAG_01__testmultiplegenomes.RAST.CDS.856 or Mycoplasma_L_sp._MAG_01__testmultiplegenomes.RAST.CDS.857 or Mycoplasma_L_sp._MAG_01__testmultiplegenomes.RAST.CDS.855 or Mycoplasma_L_sp._MAG_01__testmultiplegenomes.RAST.CDS.854)) or Mycoplasma_L_sp._MAG_01__testmultiplegenomes.RAST.CDS.80 or Mycoplasma_L_sp._MAG_01__testmultiplegenomes.RAST.CDS.883 or Mycoplasma_L_sp._MAG_01__testmultiplegenomes.RAST.CDS.732 | -
rxn10258_c0: isohexadecanoyl-Diacylglycerol kinase | ATP + 1,2-Diisohexadecanoyl-sn-glycerol => ADP + 1,2-diisohexadecanoyl-sn-glycerol 3-phosphate | cytosol_0 | 2.7.1.107 | Mycoplasma_L_sp._MAG_01__testmultiplegenomes.RAST.CDS.1174 | -
rxn10225_c0: isohexadecanoyl-phosphatidate cytidylyltransferase | CTP + 1,2-diisohexadecanoyl-sn-glycerol 3-phosphate => PPi + H+ + CDP-1,2-diisohexadecanoylglycerol | cytosol_0 | 2.7.7.41 | Mycoplasma_L_sp._MAG_01__testmultiplegenomes.RAST.CDS.192 | -
rxn10264_c0: isohexadecanoyl-CDPdiacylglycerol:sn-glycerol-3-phosphate 3-phosphatidyltransferase | Glycerol-3-phosphate + CDP-1,2-diisohexadecanoylglycerol <=> CMP + Diisohexadecanoylphosphatidylglycerophosphate | cytosol_0 | 2.7.8.5 | Mycoplasma_L_sp._MAG_01__testmultiplegenomes.RAST.CDS.830 | -
rxn08299_c0: diacylglycerol kinase (n-C18:0) | ATP + 1,2-Diacyl-sn-glycerol dioctadecanoyl => ADP + 1,2-dioctadecanoyl-sn-glycerol 3-phosphate | cytosol_0 | 2.7.1.107 | Mycoplasma_L_sp._MAG_01__testmultiplegenomes.RAST.CDS.1174 | -
rxn08311_c0: CDP-diacylglycerol synthetase (n-C18:0) | CTP + 1,2-dioctadecanoyl-sn-glycerol 3-phosphate => PPi + H+ + CDP-1,2-dioctadecanoylglycerol | cytosol_0 | 2.7.7.41 | Mycoplasma_L_sp._MAG_01__testmultiplegenomes.RAST.CDS.192 | -
rxn09113_c0: Phosphatidylglycerol synthase (n-C18:0) | Glycerol-3-phosphate + CDP-1,2-dioctadecanoylglycerol <=> CMP + Phosphatidylglycerophosphate dioctadecanoyl | cytosol_0 | 2.7.8.5 | Mycoplasma_L_sp._MAG_01__testmultiplegenomes.RAST.CDS.830 | -
rxn09106_c0: phosphatidylglycerol phosphate phosphatase (n-C18:0) | H2O + Phosphatidylglycerophosphate dioctadecanoyl => Phosphate + Phosphatidylglycerol dioctadecanoyl + H+ | cytosol_0 | 3.1.3.27 | unknown gene | -
rxn10336_c0: stearoyl-cardiolipin synthase | 2 Phosphatidylglycerol dioctadecanoyl => Stearoylcardiolipin (B. subtilis) + Glycerol | cytosol_0 | - | unknown gene | -
rxn09210_c0: Phosphatidylserine syntase (n-C18:0) | CDP-1,2-dioctadecanoylglycerol + L-Serine => phosphatidylserine dioctadecanoyl + CMP + 2 H+ | cytosol_0 | 2.7.8.8 | unknown gene | -
rxn09202_c0: Phosphatidylserine decarboxylase (n-C18:0) | phosphatidylserine dioctadecanoyl + 2 H+ => phosphatidylethanolamine dioctadecanoyl + CO2 | cytosol_0 | 4.1.1.65 | unknown gene | -
rxn10253_c0: isoheptadecanoyl-Diacylglycerol kinase | ATP + 1,2-Diisoheptadecanoyl-sn-glycerol <=> ADP + 1,2-diisoheptadecanoyl-sn-glycerol 3-phosphate | cytosol_0 | 2.7.1.107 | Mycoplasma_L_sp._MAG_01__testmultiplegenomes.RAST.CDS.1174 | -
rxn10220_c0: isoheptadecanoyl-phosphatidate cytidylyltransferase | CTP + 1,2-diisoheptadecanoyl-sn-glycerol 3-phosphate => PPi + H+ + CDP-1,2-diisoheptadecanoylglycerol | cytosol_0 | 2.7.7.41 | Mycoplasma_L_sp._MAG_01__testmultiplegenomes.RAST.CDS.192 | -
rxn10259_c0: isoheptadecanoyl-CDPdiacylglycerol:sn-glycerol-3-phosphate 3-phosphatidyltransferase | Glycerol-3-phosphate + CDP-1,2-diisoheptadecanoylglycerol <=> CMP + Diisoheptadecanoylphosphatidylglycerophosphate | cytosol_0 | 2.7.8.5 | Mycoplasma_L_sp._MAG_01__testmultiplegenomes.RAST.CDS.830 | -
rxn04132_c0: rxn04132 | H2O + 5-Hydroxyisourate => CO2 + H+ + (R)-Allantoin | cytosol_0 | - | unknown gene | -
rxn10257_c0: anteisopentadecanoyl-Diacylglycerol kinase | ATP + 1,2-Dianteisopentadecanoyl-sn-glycerol <=> ADP + 1,2-dianteisopentadecanoyl-sn-glycerol 3-phosphate | cytosol_0 | 2.7.1.107 | Mycoplasma_L_sp._MAG_01__testmultiplegenomes.RAST.CDS.1174 | -
rxn10224_c0: anteisopentadecanoyl-phosphatidate cytidylyltransferase | CTP + 1,2-dianteisopentadecanoyl-sn-glycerol 3-phosphate => PPi + H+ + CDP-1,2-dianteisopentadecanoylglycerol | cytosol_0 | 2.7.7.41 | Mycoplasma_L_sp._MAG_01__testmultiplegenomes.RAST.CDS.192 | -
rxn10263_c0: anteisopentadecanoyl-CDPdiacylglycerol:sn-glycerol-3-phosphate 3-phosphatidyltransferase | Glycerol-3-phosphate + CDP-1,2-dianteisopentadecanoylglycerol <=> CMP + Dianteisopentadecanoylphosphatidylglycerophosphate | cytosol_0 | 2.7.8.5 | Mycoplasma_L_sp._MAG_01__testmultiplegenomes.RAST.CDS.830 | -
rxn08294_c0: diacylglycerol kinase (n-C12:0) | ATP + 1,2-Diacyl-sn-glycerol didodecanoyl => ADP + 1,2-didodecanoyl-sn-glycerol 3-phosphate | cytosol_0 | 2.7.1.107 | Mycoplasma_L_sp._MAG_01__testmultiplegenomes.RAST.CDS.1174 | -
rxn08306_c0: CDP-diacylglycerol synthetase (n-C12:0) | CTP + 1,2-didodecanoyl-sn-glycerol 3-phosphate => PPi + H+ + CDP-1,2-didodecanoylglycerol | cytosol_0 | 2.7.7.41 | Mycoplasma_L_sp._MAG_01__testmultiplegenomes.RAST.CDS.192 | -
rxn09108_c0: Phosphatidylglycerol synthase (n-C12:0) | Glycerol-3-phosphate + CDP-1,2-didodecanoylglycerol <=> CMP + Phosphatidylglycerophosphate didodecanoyl | cytosol_0 | 2.7.8.5 | Mycoplasma_L_sp._MAG_01__testmultiplegenomes.RAST.CDS.830 | -
rxn10052_c0: adenylate kinase (Inorganic triphosphate) | AMP + Triphosphate <=> ADP + PPi | cytosol_0 | - | Mycoplasma_L_sp._MAG_01__testmultiplegenomes.RAST.CDS.759 | -
rxn04133_c0: rxn04133 | H2O + 5-Hydroxyisourate => CO2 + H+ + Allantoin | cytosol_0 | - | unknown gene | -
rxn10255_c0: isotetradecanoyl-Diacylglycerol kinase | ATP + 1,2-Diisotetradecanoyl-sn-glycerol <=> ADP + 1,2-diisotetradecanoyl-sn-glycerol 3-phosphate | cytosol_0 | 2.7.1.107 | Mycoplasma_L_sp._MAG_01__testmultiplegenomes.RAST.CDS.1174 | -
rxn10222_c0: isotetradecanoyl-phosphatidate cytidylyltransferase | CTP + 1,2-diisotetradecanoyl-sn-glycerol 3-phosphate => PPi + H+ + CDP-1,2-diisotetradecanoylglycerol | cytosol_0 | 2.7.7.41 | Mycoplasma_L_sp._MAG_01__testmultiplegenomes.RAST.CDS.192 | -
rxn10261_c0: isotetradecanoyl-CDPdiacylglycerol:sn-glycerol-3-phosphate 3-phosphatidyltransferase | Glycerol-3-phosphate + CDP-1,2-diisotetradecanoylglycerol <=> CMP + Diisotetradecanoylphosphatidylglycerophosphate | cytosol_0 | 2.7.8.5 | Mycoplasma_L_sp._MAG_01__testmultiplegenomes.RAST.CDS.830 | -
rxn08295_c0: diacylglycerol kinase (n-C14:0) | ATP + 1,2-Diacyl-sn-glycerol ditetradecanoyl => ADP + 1,2-ditetradecanoyl-sn-glycerol 3-phosphate | cytosol_0 | 2.7.1.107 | Mycoplasma_L_sp._MAG_01__testmultiplegenomes.RAST.CDS.1174 | -
rxn08307_c0: CDP-diacylglycerol synthetase (n-C14:0) | CTP + 1,2-ditetradecanoyl-sn-glycerol 3-phosphate => PPi + H+ + CDP-1,2-ditetradecanoylglycerol | cytosol_0 | 2.7.7.41 | Mycoplasma_L_sp._MAG_01__testmultiplegenomes.RAST.CDS.192 | -
rxn09109_c0: Phosphatidylglycerol synthase (n-C14:0) | Glycerol-3-phosphate + CDP-1,2-ditetradecanoylglycerol <=> CMP + Phosphatidylglycerophosphate ditetradecanoyl | cytosol_0 | 2.7.8.5 | Mycoplasma_L_sp._MAG_01__testmultiplegenomes.RAST.CDS.830 | -
rxn08298_c0: diacylglycerol kinase (n-C16:1) | ATP + 1,2-Diacyl-sn-glycerol dihexadec-9-enoyl => ADP + 1,2-dihexadec-9-enoyl-sn-glycerol 3-phosphate | cytosol_0 | 2.7.1.107 | Mycoplasma_L_sp._MAG_01__testmultiplegenomes.RAST.CDS.1174 | -
rxn08310_c0: CDP-diacylglycerol synthetase (n-C16:1) | CTP + 1,2-dihexadec-9-enoyl-sn-glycerol 3-phosphate => PPi + H+ + CDP-1,2-dihexadec-9-enoylglycerol | cytosol_0 | 2.7.7.41 | Mycoplasma_L_sp._MAG_01__testmultiplegenomes.RAST.CDS.192 | -
rxn09112_c0: Phosphatidylglycerol synthase (n-C16:1) | Glycerol-3-phosphate + CDP-1,2-dihexadec-9-enoylglycerol <=> CMP + Phosphatidylglycerophosphate dihexadec-9-enoyl | cytosol_0 | 2.7.8.5 | Mycoplasma_L_sp._MAG_01__testmultiplegenomes.RAST.CDS.830 | -
rxn23589_c0: RXN-13329 | NH3 + Glyoxalate => H2O + Iminoglycine | cytosol_0 | - | unknown gene | -
rxn08502_e0: enterobactin Fe(III) binding (spontaneous) | Enterobactin + fe3 => Fe-enterochlin | extracellular_0 | - | unknown gene | -
rxn08708_c0: LPS heptose kinase I (LPS core synthesis) | heptosyl-heptosyl-kdo2-lipidA + ATP => 4 H+ + ADP + phospho-heptosyl-heptosyl-kdo2-lipidA | cytosol_0 | - | unknown gene | -
rxn08712_c0: heptosyltransferase III (LPS core synthesis) | phospho-heptosyl-heptosyl-kdo2-lipidA + ADP-L-glycero-D-manno-heptose => ADP + heptosyl-phospho-heptosyl-heptosyl-kdo2-lipidA | cytosol_0 | - | unknown gene | -
rxn08709_c0: LPS heptose kinase II (LPS core synthesis) | heptosyl-phospho-heptosyl-heptosyl-kdo2-lipidA + ATP => ADP + H+ + phospho-heptosyl-phospho-heptosyl-heptosyl-kdo2-lipidA | cytosol_0 | - | unknown gene | -
rxn08954_c0: 3-deoxy-D-manno-octulosonic acid transferase III (LPS core biosynthesis) | CMP-KDO + phospho-heptosyl-phospho-heptosyl-heptosyl-kdo2-lipidA => H+ + kdo-phospho-heptosyl-phospho-heptosyl-heptosyl-kdo2-lipidA + CMP | cytosol_0 | - | unknown gene | -
rxn09225_c0: rhamnosyltransferase I (LPS core biosynthesis) | kdo-phospho-heptosyl-phospho-heptosyl-heptosyl-kdo2-lipidA + dTDP-rhamnose + 4 H+ => inner core oligosaccharide lipid A + dTDP | cytosol_0 | - | unknown gene | -
rxn08618_c0: glucosyltransferase I (LPS core synthesis) | UDP-glucose + inner core oligosaccharide lipid A => glucosyl-inner core oligosaccharide lipid A + 4 H+ + UDP | cytosol_0 | - | unknown gene | -
rxn08583_c0: galactosyltransferase I (LPS core synthesis) | glucosyl-inner core oligosaccharide lipid A + UDP-glucose => UDP + galactosyl-glucosyl-inner core oligosaccharide lipid A | cytosol_0 | - | unknown gene | -
rxn08619_c0: glucosyltransferase II (LPS core synthesis) | galactosyl-glucosyl-inner core oligosaccharide lipid A + UDP-glucose => UDP + glucosyl-galactosyl-glucosyl-inner core oligosaccharide lipid A | cytosol_0 | - | unknown gene | -
rxn08620_c0: glucosyltransferase III (LPS core synthesis) | UDP-glucose + glucosyl-galactosyl-glucosyl-inner core oligosaccharide lipid A => UDP + glucosyl-glucosyl-galactosyl-glucosyl-inner core oligosaccharide lipid A | cytosol_0 | - | unknown gene | -
rxn08713_c0: heptosyltransferase IV (LPS core synthesis) | ADP-L-glycero-D-manno-heptose + glucosyl-glucosyl-galactosyl-glucosyl-inner core oligosaccharide lipid A => core oligosaccharide lipid A + ADP | cytosol_0 | - | unknown gene | -
rxn00137_c0: Adenosine 3 5 bisphosphate 3 phosphohydrolase | Adenosine 3-5-bisphosphate + H2O => AMP + Phosphate | cytosol_0 | 3.1.3.7 | unknown gene | -
rxn12225_c0: 2-octaprenylphenol hydroxylase | O2 + 2 2-Octaprenylphenol => 2 2-Octaprenyl-6-hydroxyphenol | cytosol_0 | - | unknown gene | -
rxn04675_c0: menaquinone biosynthesis protein related | Isochorismate + H+ + 2-Oxoglutarate => CO2 + Pyruvate + SHCHC | cytosol_0 | 2.5.1.64, 4.1.1.71, 4.1.3.- | unknown gene | -
rxn01151_c0: 3 deoxy D manno octulosonate D arabinose lyase pyruvate forming | D-Arabinose + Pyruvate => KDO | cytosol_0 | 4.1.2.23 | unknown gene | -
rxn02898_c0: O-Succinylbenzoyl-CoA 1,4-dihydroxy-2-naphthoate-lyase | Succinylbenzoyl-CoA => 1-4-Dihydroxy-2-naphthoate + CoA | cytosol_0 | 4.1.3.36 | unknown gene | -
rxn12008_c0: rxn12008 | all-trans-Heptaprenyl diphosphate + Isopentenyldiphosphate => H+ + Farnesylfarnesylgeraniol + PPi | cytosol_0 | 2.5.1.- | unknown gene | -
rxn05293_c0: 2C methyl D erythritol 2 4 cyclodiphosphate dehydratase | 2-C-methyl-D-erythritol2-4-cyclodiphosphate + NADH + H+ => NAD + H2O + 1-Hydroxy-2-methyl-2-butenyl 4-diphosphate | cytosol_0 | - | unknown gene | -
rxn08020_c0: laurate acyl carrier protein ligase | ATP + ACP + ddca => PPi + H+ + Dodecanoyl-ACP + AMP | cytosol_0 | 6.2.1.20 | unknown gene | -
rxn08014_c0: myristate acyl carrier protein ligase | ATP + ACP + Myristic acid => PPi + AMP + H+ + Myristoyl-ACP | cytosol_0 | 6.2.1.20 | unknown gene | -
rxn13850_c0: Myristoyl-[acyl-carrier protein] synthase | Myristoyl-ACP + NAD => 2 H+ + NADH + Tetradecenoyl-ACP | cytosol_0 | - | unknown gene | -
rxn13846_c0: (3R)-3-Hydroxypalmitoyl-[acyl-carrier-protein] hydro-lyase | H2O + Tetradecenoyl-ACP => HMA | cytosol_0 | - | unknown gene | -